Transport, extracellular in Bosea thiooxidans DSM 9653
Subsystem of EMBL GEMs Bosea thiooxidans DSM 9653, a genome-scale metabolic model of Bosea thiooxidans DSM 9653. It holds 22 reactions and 12 genes.
The model file names no subsystems; reactions are grouped by the subsystem or pathway that their identifiers have in BiGG, VMH, KEGG or MetaCyc, so a group may be only a fragment of its pathway.

- Acetaldehyde [extracellular space] ⇌ Acetaldehyde [cytosol]. Acetaldehyde reversible transport, spontaneous (no gene).
- N-Acetylneuraminate [extracellular space] + H+ [extracellular space] → N-Acetylneuraminate [cytosol] + H+ [cytosol]. N-acetylneuraminate proton symport, encoded by WP_079591150.1 or WP_079591183.1.
- 2-Oxoglutarate [extracellular space] + H+ [extracellular space] ⇌ 2-Oxoglutarate [cytosol] + H+ [cytosol]. 2 oxoglutarate reversible transport via symport, encoded by WP_055727870.1 or WP_055728134.1.
- L-Arginine [extracellular space] ⇌ L-Arginine [cytosol]. ARGtiDF, encoded by WP_055726402.1.
- Benzoate [extracellular space] ⇌ Benzoate [cytosol]. Benzoate transport (diffusion), spontaneous (no gene).
- CO2 [extracellular space] ⇌ CO2 [cytosol]. CO2 transporter via diffusion, spontaneous (no gene).
- Ethanolamine [extracellular space] ⇌ Ethanolamine [cytosol]. Ethanolamine transport via diffusion  extracellular, no gene assigned.
- H2O [extracellular space] ⇌ H2O [cytosol]. H2O transport via diffusion, encoded by WP_079591902.1 (can also be spontaneous).
- Hydrogen sulfide [extracellular space] ⇌ Hydrogen sulfide [cytosol]. H2St, spontaneous (no gene).
- H+ [extracellular space] + Lactose [extracellular space] ⇌ H+ [cytosol] + Lactose [cytosol]. Lactose transport via proton symport, no gene assigned.
- H+ [extracellular space] + L-Lactate [extracellular space] ⇌ H+ [cytosol] + L-Lactate [cytosol]. L lactate reversible transport via proton symport, encoded by WP_079591150.1.
- L-Lysine [extracellular space] ⇌ L-Lysine [cytosol]. LYStiDF, encoded by WP_055726402.1.
- Sodium [cytosol] + H+ [extracellular space] → H+ [cytosol] + Sodium [extracellular space]. Sodium proton antiporter  HNA is 11, encoded by WP_055729838.1 or WP_055729842.1 or WP_055730447.1 or WP_079591420.1 or WP_079592039.1.
- Nicotinamide [extracellular space] → Nicotinamide [cytosol]. Nicotinamide acid uptake, no gene assigned.
- Ammonium [extracellular space] ⇌ Ammonium [cytosol]. Ammonia reversible transport, spontaneous (no gene).
- NMN [extracellular space] → NMN [cytosol]. NMN permease, no gene assigned.
- O2 [extracellular space] ⇌ O2 [cytosol]. O2 transport  diffusion, spontaneous (no gene).
- Ornithine [extracellular space] ⇌ Ornithine [cytosol]. Ornithine transport via diffusion, encoded by WP_055726402.1.
- H+ [extracellular space] + L-Proline [extracellular space] ⇌ H+ [cytosol] + L-Proline [cytosol]. L proline reversible transport via proton symport, encoded by WP_079591183.1.
- H+ [extracellular space] + Pyruvate [extracellular space] ⇌ H+ [cytosol] + Pyruvate [cytosol]. Pyruvate transport in via proton symport, encoded by WP_079591150.1.
- 2 Sodium [extracellular space] + Sulfate [extracellular space] → 2 Sodium [cytosol] + Sulfate [cytosol]. SO4t4 2, encoded by WP_055730461.1.
- H+ [extracellular space] + Succinate [extracellular space] ⇌ H+ [cytosol] + Succinate [cytosol]. Succinate transport via proton symport, encoded by WP_055728134.1.

Genes: WP_079591150.1, WP_079591183.1, WP_055727870.1, WP_055728134.1, WP_055726402.1, WP_079591902.1, WP_055729838.1, WP_055729842.1, WP_055730447.1, WP_079591420.1, WP_079592039.1, WP_055730461.1